SRR9206443.asm1 (Gibbons-Lab/2021_microbiome_course_data): Anaplerotic Reactions
Organism: an organism or community that the file does not name
4 reactions and 4 genes.
The model file names no subsystems; reactions are grouped by the subsystem or pathway that their identifiers have in BiGG, VMH, KEGG or MetaCyc, so a group may be only a fragment of its pathway.

1. Malic enzyme (NAD) (ME1), EC 1.1.1.38, 1.1.1.39
   L-Malate + NAD+ -> CO2 + NADH + Pyruvate  (cytosol)
   Genes: k141_148_8

2. Malic enzyme (NADP) (ME2), EC 1.1.1.40
   L-Malate + NADP+ -> CO2 + NADPH + Pyruvate  (cytosol)
   Genes: k141_148_8

3. Inorganic diphosphatase (PPA), EC 3.6.1.1
   H2O + Diphosphate -> H+ + 2 Phosphate  (cytosol)
   Genes: k141_173_2 or k141_46_15

4. Phosphoenolpyruvate carboxykinase (PPCK), EC 4.1.1.49
   ATP + Oxaloacetate -> ADP + CO2 + Phosphoenolpyruvate  (cytosol)
   Genes: k141_142_30